3-hydroxypropanoate/4-hydroxybutanate cycle in an organism or community that the file does not name
Subsystem of output_orthofinder_from_HS (PaulineGHG/aucomana), a genome-scale metabolic model of an organism or community that the file does not name. It holds 6 reactions and 10 genes.

1. acetyl-CoA acetyltransferase (ACETYL-COA-ACETYLTRANSFER-RXN)
   2 acetyl-CoA <-> coenzyme A + acetoacetyl-CoA  (cytosol)
   Genes: (LF82_0613) or (LF82_0186) or (LF82_0618)

2. fatty oxidation complex, alpha subunit FadJ (RXN-11662)
   (S)-3-hydroxybutanoyl-CoA + NAD+ <-> acetoacetyl-CoA + NADH + H+  (cytosol)
   Genes: (LF82_0614) or (LF82_0619)

3. methylmalonyl-CoA mutase (METHYLMALONYL-COA-MUT-RXN)
   (R)-methylmalonyl-CoA <-> succinyl-CoA  (cytosol)
   Genes: LF82_453

4. carbonic anhydrase (RXN0-5224)
   hydrogencarbonate + H+ <-> CO2 + H2O  (cytosol)
   Genes: LF82_0264

5. acetyl-CoA carboxylase, biotin carboxylase (BIOTIN-CARBOXYL-RXN)
   a [biotin carboxyl-carrier-protein dimer]-N6-biotinyl-L-lysine + hydrogencarbonate + ATP -> phosphate + a [carboxyl-carrier protein dimer]-N6-carboxybiotinyl-L-lysine + ADP + H+  (cytosol)
   Genes: LF82_0010

6. acetyl-CoA carboxylase, carboxyl transferase, beta subunit (RXN0-5055)
   acetyl-CoA + a [carboxyl-carrier protein dimer]-N6-carboxybiotinyl-L-lysine -> malonyl-CoA + a [biotin carboxyl-carrier-protein dimer]-N6-biotinyl-L-lysine  (cytosol)
   Genes: (LF82_0011) or (LF82_0008)

Genes: LF82_0613, LF82_0186, LF82_0618, LF82_0010, LF82_453, LF82_0614, LF82_0619, LF82_0011, LF82_0008, LF82_0264